Metabolic pathways - Desmodus rotundus (common vampire bat) (part 11 of 15)
KEGG pathway dro01100
Organism: Desmodus rotundus (common vampire bat) (Eukaryotes > Animals > Mammals > Chiroptera)
Genes are placed on KEGG's reference pathway by orthology. The organism may not use every step.

[Further reactions]
- Androsterone <=> Androsterone glucuronide. Androsterone + UDP-glucuronate <=> Androsterone glucuronide + UDP (R02478, EC 2.4.1.17). Catalysed by glucuronosyltransferase: 112307765, 112307883, 112320082, 112320101, 112320131.
- Progesterone <=> 5beta-Pregnane-3,20-dione. 5beta-Pregnane-3,20-dione + Acceptor <=> Progesterone + Reduced acceptor (R02215, EC 1.3.99.6). Catalysed by 3-oxo-5-beta-steroid 4-dehydrogenase: AKR1D1.
- Progesterone <=> 11beta-Hydroxyprogesterone. Progesterone + 2 Reduced ferredoxin + Oxygen + 2 H+ <=> 11beta-Hydroxyprogesterone + 2 Oxidized ferredoxin + H2O (R02218, EC 1.14.15.4). Catalysed by steroid 11beta-monooxygenase: 112315587.
- 11beta-Hydroxyprogesterone <=> Corticosterone. 11beta-Hydroxyprogesterone + [Reduced NADPH---hemoprotein reductase] + Oxygen <=> Corticosterone + [Oxidized NADPH---hemoprotein reductase] + H2O (R03849, EC 1.14.14.16). Catalysed by steroid 21-monooxygenase: CYP21A2.
- Progesterone <=> 5beta-Pregnane-3,20-dione. Progesterone + NADPH + H+ <=> 5beta-Pregnane-3,20-dione + NADP+ (R02219, EC 1.3.1.3). Catalysed by 3-oxo-5-beta-steroid 4-dehydrogenase: AKR1D1.
- Dehydroepiandrosterone <=> Dehydroepiandrosterone sulfate. Dehydroepiandrosterone sulfate + H2O <=> Dehydroepiandrosterone + Sulfate (R03404, EC 3.1.6.2). Catalysed by steryl-sulfatase: STS.
- Dehydroepiandrosterone <=> Dehydroepiandrosterone sulfate. 3'-Phosphoadenylyl sulfate + Dehydroepiandrosterone <=> Adenosine 3',5'-bisphosphate + Dehydroepiandrosterone sulfate (R03405, EC 2.8.2.2). Catalysed by alcohol sulfotransferase: SULT2B1.
- Estrone <=> Estrone 3-sulfate. 3'-Phosphoadenylyl sulfate + Estrone <=> Adenosine 3',5'-bisphosphate + Estrone 3-sulfate (R02350, EC 2.8.2.4). Catalysed by estrone sulfotransferase: SULT1E1 (112320054).
- Estrone <=> Estradiol-17beta. Estradiol-17beta + NAD+ <=> Estrone + NADH + H+ (R02352, EC 1.1.1.51, 1.1.1.62). Catalysed by 17beta-estradiol 17-dehydrogenase: HSD17B1 (112298841); aldo-keto reductase family 1 member C3: 112321159, 112323007; 17beta-estradiol 17-dehydrogenase / very-long-chain 3-oxoacyl-CoA reductase: HSD17B12 (112303253), 112312939; 17beta-estradiol 17-dehydrogenase / 3alpha(17beta)-hydroxysteroid dehydrogenase (NAD+): HSD17B2; 17beta-estradiol 17-dehydrogenase / 3alpha(17beta)-hydroxysteroid dehydrogenase (NAD+) / 3-oxoacyl-[acyl-carrier protein] reductase alpha subunit: HSD17B8; 17beta-estradiol 17-dehydrogenase / 3beta-hydroxysteroid 3-dehydrogenase: HSD17B7.
- Estradiol-17beta <=> 19-Oxotestosterone. 19-Oxotestosterone + Oxygen + [Reduced NADPH---hemoprotein reductase] <=> Estradiol-17beta + Formate + [Oxidized NADPH---hemoprotein reductase] + H2O (R03087, EC 1.14.14.14). Catalysed by aromatase: CYP19A1.
- 19-Oxotestosterone <=> 19-Hydroxytestosterone. 19-Hydroxytestosterone + [Reduced NADPH---hemoprotein reductase] + Oxygen <=> 19-Oxotestosterone + [Oxidized NADPH---hemoprotein reductase] + 2 H2O (R04761, EC 1.14.14.14). Catalysed by aromatase: CYP19A1.
- 19-Hydroxytestosterone <=> Testosterone. Testosterone + [Reduced NADPH---hemoprotein reductase] + Oxygen <=> 19-Hydroxytestosterone + [Oxidized NADPH---hemoprotein reductase] + H2O (R02501, EC 1.14.14.14). Catalysed by aromatase: CYP19A1.
- Testosterone <=> Androstenediol. Testosterone + H+ + NADH <=> Androstenediol + NAD+ (R02499, EC 1.1.1.145, 5.3.3.1). Catalysed by 3beta-hydroxy-Delta5-steroid dehydrogenase / steroid Delta-isomerase: HSD3B2.
- Androstenediol <=> Dehydroepiandrosterone. Androstenediol + NAD+ <=> Dehydroepiandrosterone + NADH + H+ (R03406, EC 1.1.1.51). Catalysed by aldo-keto reductase family 1 member C3: 112321159, 112323007.
- Androstenediol <=> Dehydroepiandrosterone. Androstenediol + NADP+ <=> Dehydroepiandrosterone + NADPH + H+ (R03407, EC 1.1.1.51). Catalysed by aldo-keto reductase family 1 member C3: 112321159, 112323007.
- Estradiol-17beta <=> Estriol. Estradiol-17beta + H+ + Oxygen + NADPH <=> Estriol + NADP+ + H2O (R03089, EC 1.14.14.1). Catalysed by cytochrome P450 family 1 subfamily A1: 112301821.
- Estriol <=> 16alpha-Hydroxyestrone. Estriol + NAD+ <=> 16alpha-Hydroxyestrone + NADH + H+ (R04681, EC 1.1.1.62). Catalysed by 17beta-estradiol 17-dehydrogenase: HSD17B1; 17beta-estradiol 17-dehydrogenase / very-long-chain 3-oxoacyl-CoA reductase: HSD17B12, 112312939; 17beta-estradiol 17-dehydrogenase / 3alpha(17beta)-hydroxysteroid dehydrogenase (NAD+): HSD17B2; 17beta-estradiol 17-dehydrogenase / 3alpha(17beta)-hydroxysteroid dehydrogenase (NAD+) / 3-oxoacyl-[acyl-carrier protein] reductase alpha subunit: HSD17B8; 17beta-estradiol 17-dehydrogenase / 3beta-hydroxysteroid 3-dehydrogenase: HSD17B7.
- Estriol <=> 16alpha-Hydroxyestrone. Estriol + NADP+ <=> 16alpha-Hydroxyestrone + NADPH + H+ (R04682, EC 1.1.1.62). Catalysed by 17beta-estradiol 17-dehydrogenase: HSD17B1; 17beta-estradiol 17-dehydrogenase / very-long-chain 3-oxoacyl-CoA reductase: HSD17B12, 112312939; 17beta-estradiol 17-dehydrogenase / 3alpha(17beta)-hydroxysteroid dehydrogenase (NAD+): HSD17B2; 17beta-estradiol 17-dehydrogenase / 3alpha(17beta)-hydroxysteroid dehydrogenase (NAD+) / 3-oxoacyl-[acyl-carrier protein] reductase alpha subunit: HSD17B8; 17beta-estradiol 17-dehydrogenase / 3beta-hydroxysteroid 3-dehydrogenase: HSD17B7.
- Estrone <=> Estradiol-17beta. Estradiol-17beta + NADP+ <=> Estrone + NADPH + H+ (R02353, EC 1.1.1.51, 1.1.1.62). Catalysed by 17beta-estradiol 17-dehydrogenase: HSD17B1; aldo-keto reductase family 1 member C3: 112321159, 112323007; 17beta-estradiol 17-dehydrogenase / very-long-chain 3-oxoacyl-CoA reductase: HSD17B12, 112312939; 17beta-estradiol 17-dehydrogenase / 3alpha(17beta)-hydroxysteroid dehydrogenase (NAD+): HSD17B2; 17beta-estradiol 17-dehydrogenase / 3alpha(17beta)-hydroxysteroid dehydrogenase (NAD+) / 3-oxoacyl-[acyl-carrier protein] reductase alpha subunit: HSD17B8; 17beta-estradiol 17-dehydrogenase / 3beta-hydroxysteroid 3-dehydrogenase: HSD17B7.
- Estrone <=> 16alpha-Hydroxyestrone. Estrone + H+ + Oxygen + NADPH <=> 16alpha-Hydroxyestrone + NADP+ + H2O (R02356, EC 1.14.14.1). Catalysed by cytochrome P450 family 3 subfamily A: 112314814, 112314817.
- Thymine <=> Thymidine. Thymidine + Orthophosphate <=> Thymine + 2-Deoxy-D-ribose 1-phosphate (R01570, EC 2.4.2.4). Catalysed by thymidine phosphorylase: TYMP (112321986).
- Thymidine <=> dTMP. ATP + Thymidine <=> ADP + dTMP (R01567, EC 2.7.1.21). Catalysed by thymidine kinase: TK2 (112300838).
- dTMP <=> dTDP. dTDP + H2O <=> dTMP + Orthophosphate (R02092, EC 3.6.1.5). Catalysed by apyrase: ENTPD8, ENTPD1, ENTPD3.
- dTDP <=> dTTP. dTTP + H2O <=> dTDP + Orthophosphate (R02095, EC 3.6.1.5). Catalysed by apyrase: ENTPD8, ENTPD1, ENTPD3.
- dTTP <=> dTMP. dTTP + H2O <=> dTMP + Diphosphate (R11323, EC 3.6.1.9, 3.6.1.-). Catalysed by ectonucleotide pyrophosphatase/phosphodiesterase family member 1/3: ENPP3, ENPP1; putative bifunctional nucleoside triphosphate pyrophosphatase / methyltransferase: 112313316.
- Thymidine <=> dTMP. dTMP + H2O <=> Thymidine + Orthophosphate (R01569, EC 3.1.3.5, 3.1.3.89). Catalysed by 5'-nucleotidase: NT5C1B, NT5C, NT5C1A, NT5C2, NT5M; 5'-deoxynucleotidase: HDDC2; 5'-nucleotidase: NT5E.
- iGb3-Cer + UDP-N-acetyl-D-galactosamine <=> iGb4-Cer. UDP-N-acetyl-D-galactosamine + iGb3-Cer <=> UDP + iGb4-Cer (R11321, EC 2.4.1.79). Catalysed by galactosylgalactosylglucosylceramide beta-D-acetylgalactosaminyltransferase: B3GALNT1.
- iGb4-Cer + UDP-N-acetyl-D-galactosamine <=> (Gal)2 (GalNAc)2 (Glc)1 (Cer)1. UDP-N-acetyl-D-galactosamine + iGb4-Cer <=> UDP + G02977 (R11322, EC 2.4.1.88). Catalysed by globoside alpha-N-acetylgalactosaminyltransferase: GBGT1 (112306338).
- Thomsen-Friedenreich antigen <=> Sialyl T antigen. CMP-N-acetylneuraminate + Thomsen-Friedenreich antigen <=> CMP + Sialyl T antigen (R05913, EC 2.4.3.4). Catalysed by beta-galactoside alpha-2,3-sialyltransferase (sialyltransferase 4A): ST3GAL1 (112315489); beta-galactoside alpha-2,3-sialyltransferase (sialyltransferase 4B): ST3GAL2 (112300760).
- Sialyl T antigen <=> (Gal)1 (GalNAc)1 (Neu5Ac)2 (Ser/Thr)1. CMP-N-acetylneuraminate + Sialyl T antigen <=> CMP + G00027 (R05914, EC 2.4.3.3, 2.4.3.7). Catalysed by N-acetylgalactosaminide alpha-2,6-sialyltransferase (sialyltransferase 7C): ST6GALNAC3 (112309356); N-acetylgalactosaminide alpha-2,6-sialyltransferase (sialyltransferase 7D): ST6GALNAC4 (112306353); alpha-N-acetylgalactosaminide alpha-2,6-sialyltransferase (sialyltransferase 7A): ST6GALNAC1 (112298677); alpha-N-acetylgalactosaminide alpha-2,6-sialyltransferase (sialyltransferase 7B): ST6GALNAC2 (112298676).
- (GalNAc)1 (GlcNAc)1 (Ser/Thr)1 <=> (Gal)1 (GalNAc)1 (GlcNAc)1 (Ser/Thr)1. UDP-D-galactose + G00031 <=> UDP + G00032 (R07628, EC 2.4.1.-). Catalysed by beta-1,4-galactosyltransferase 5: B4GALT5.
- Biotin <=> Biotinyl-5'-AMP. ATP + Biotin <=> Diphosphate + Biotinyl-5'-AMP (R01074, EC 6.3.4.10, 6.3.4.11, 6.3.4.15, 6.3.4.9). Catalysed by biotin---protein ligase: HLCS (112305753).
- Biotinyl-5'-AMP <=> Holo-[carboxylase]. Biotinyl-5'-AMP + Apo-[carboxylase] <=> AMP + Holo-[carboxylase] (R05145, EC 6.3.4.10, 6.3.4.11, 6.3.4.15, 6.3.4.9). Catalysed by biotin---protein ligase: HLCS.
- HCO3- <=> CO2. HCO3- + H+ <=> CO2 + H2O (R10092, EC 4.2.1.1). Catalysed by carbonic anhydrase: CA6 (112299075), CA7 (112300703), CA5A (112300845), CA9 (112304625), CA12 (112311174), CA5B (112313336), CA14 (112313561), CA8 (112315477), 112320763, CA3 (112320813); carbonic anhydrase 2: CA2 (112320764); carbonic anhydrase 4: CA4 (112316174).
- Starch <=> alpha-D-Glucose. Starch + H2O <=> D-Glucose + Starch (R01790, EC 3.2.1.3). Catalysed by maltase-glucoamylase: MGAM2, MGAM.
- Starch <=> Dextrin. Starch <=> Dextrin + Maltose (R02112, EC 3.2.1.1). Catalysed by alpha-amylase: 112313523.
- Maltodextrin <=> Maltose. Maltodextrin + H2O <=> Maltose (R11262, EC 3.2.1.1). Catalysed by alpha-amylase: 112313523.
- Maltose <=> D-Glucose. Maltose + H2O <=> 2 D-Glucose (R00028, EC 3.2.1.20). Catalysed by maltase-glucoamylase: MGAM2, MGAM; lysosomal alpha-glucosidase: GAA; neutral alpha-glucosidase C: GANC.
- S-Adenosyl-L-homocysteine <=> S-Adenosyl-L-methionine. S-Adenosyl-L-methionine + Glycine <=> S-Adenosyl-L-homocysteine + Sarcosine (R00367, EC 2.1.1.20). Catalysed by glycine N-methyltransferase: GNMT (112302127).
- 6-Pyruvoyltetrahydropterin <=> 6-Lactoyl-5,6,7,8-tetrahydropterin. 6-Lactoyl-5,6,7,8-tetrahydropterin + NADP+ <=> 6-Pyruvoyltetrahydropterin + NADPH + H+ (R04285, EC 1.1.1.184, 1.1.1.21). Catalysed by aldehyde reductase: 112297391, AKR1B1; carbonyl reductase 1: 112304093.
- 6-Lactoyl-5,6,7,8-tetrahydropterin <=> Tetrahydrobiopterin. Tetrahydrobiopterin + NADP+ <=> 6-Lactoyl-5,6,7,8-tetrahydropterin + NADPH + H+ (R01813, EC 1.1.1.153). Catalysed by sepiapterin reductase: SPR.
- Tetrahydrobiopterin <=> Dihydrobiopterin. Dihydrobiopterin + NADH + H+ <=> Tetrahydrobiopterin + NAD+ (R01793, EC 1.5.1.34). Catalysed by dihydropteridine reductase: QDPR (112316897).
- 7,8-Dihydrobiopterin <=> Sepiapterin. 7,8-Dihydrobiopterin + NADP+ <=> Sepiapterin + NADPH + H+ (R02975, EC 1.1.1.153, 1.1.1.184). Catalysed by sepiapterin reductase: SPR; carbonyl reductase 1: 112304093.
- Tetrahydrobiopterin <=> Dihydrobiopterin. Dihydrobiopterin + NADPH + H+ <=> Tetrahydrobiopterin + NADP+ (R01794, EC 1.5.1.34). Catalysed by dihydropteridine reductase: QDPR.
- Tetrahydrobiopterin <=> 4a-Hydroxytetrahydrobiopterin. L-Phenylalanine + Tetrahydrobiopterin + Oxygen <=> L-Tyrosine + 4a-Hydroxytetrahydrobiopterin (R07211, EC 1.14.16.1). Catalysed by phenylalanine-4-hydroxylase: PAH.
- 4a-Hydroxytetrahydrobiopterin <=> Dihydrobiopterin. 4a-Hydroxytetrahydrobiopterin <=> Dihydrobiopterin + H2O (R04734, EC 4.2.1.96). Catalysed by 4a-hydroxytetrahydrobiopterin dehydratase: PCBD1 (112305606), PCBD2 (112318109).
- Tetrahydrobiopterin <=> 4a-Hydroxytetrahydrobiopterin. L-Tyrosine + Tetrahydrobiopterin + Oxygen <=> 3,4-Dihydroxy-L-phenylalanine + 4a-Hydroxytetrahydrobiopterin (R07212, EC 1.14.16.2). Catalysed by tyrosine 3-monooxygenase: TH.
- Tetrahydrobiopterin <=> 4a-Hydroxytetrahydrobiopterin. L-Tryptophan + Tetrahydrobiopterin + Oxygen <=> 5-Hydroxy-L-tryptophan + 4a-Hydroxytetrahydrobiopterin (R07213, EC 1.14.16.4). Catalysed by tryptophan 5-monooxygenase: TPH1, TPH2.
- Tetrahydrobiopterin <=> 6-(1'-Hydroxy-2'-oxopropyl)-tetrahydropterin. Tetrahydrobiopterin + NADP+ <=> 6-(1'-Hydroxy-2'-oxopropyl)-tetrahydropterin + NADPH + H+ (R11764, EC 1.1.1.21). Catalysed by aldehyde reductase: 112297391, AKR1B1.
- 6-(1'-Hydroxy-2'-oxopropyl)-tetrahydropterin <=> 6-Pyruvoyltetrahydropterin. 6-(1'-Hydroxy-2'-oxopropyl)-tetrahydropterin + NADP+ <=> 6-Pyruvoyltetrahydropterin + NADPH + H+ (R11763, EC 1.1.1.153, 1.1.1.213). Catalysed by sepiapterin reductase: SPR; aldo-keto reductase family 1 member C3: 112321159, 112323007.
- Tetrahydrobiopterin <=> 7,8-Dihydrobiopterin. Tetrahydrobiopterin + NADP+ <=> 7,8-Dihydrobiopterin + NADPH + H+ (R11765, EC 1.5.1.3). Catalysed by dihydrofolate reductase: DHFR.
- Naringenin <=> Naringenin 7-O-beta-D-glucoside. Naringenin 7-O-beta-D-glucoside + H2O <=> Naringenin + beta-D-Glucose (R13081, EC 3.2.1.21). Catalysed by beta-glucosidase: 112316699.
- N-Acetylneuraminate <=> N-Acetyl-D-mannosamine. N-Acetylneuraminate <=> N-Acetyl-D-mannosamine + Pyruvate (R01811, EC 4.1.3.3). Catalysed by N-acetylneuraminate lyase: NPL (112297954).
- Tyramine <=> 4-Hydroxyphenylacetaldehyde. Tyramine + H2O + Oxygen <=> 4-Hydroxyphenylacetaldehyde + Ammonia + Hydrogen peroxide (R02382, EC 1.4.3.21, 1.4.3.4). Catalysed by monoamine oxidase: MAOA, MAOB; primary-amine oxidase: AOC2, AOC3, 112298761.
- Very-long-chain acyl-CoA <=> Very-long-chain trans-2,3-dehydroacyl-CoA. Very-long-chain acyl-CoA + NADP+ <=> Very-long-chain trans-2,3-dehydroacyl-CoA + NADPH + H+ (R10828, EC 1.3.1.93). Catalysed by very-long-chain enoyl-CoA reductase: TECR (112301386).
- 1,3-Diaminopropane <=> 3-Aminopropanal. 1,3-Diaminopropane + Oxygen + H2O <=> 3-Aminopropanal + Ammonia + Hydrogen peroxide (R03139, EC 1.4.3.21). Catalysed by primary-amine oxidase: AOC2, AOC3, 112298761.
- (S)-4-Hydroxymandelonitrile <=> Dhurrin. Dhurrin + H2O <=> (S)-4-Hydroxymandelonitrile + beta-D-Glucose (R10035, EC 3.2.1.21). Catalysed by beta-glucosidase: 112316699.
- Sphinganine <=> Sphinganine 1-phosphate. ATP + Sphinganine <=> ADP + Sphinganine 1-phosphate (R02976, EC 2.7.1.91). Catalysed by sphingosine kinase: SPHK1, SPHK2.
- Sphinganine 1-phosphate <=> Ethanolamine phosphate. Sphinganine 1-phosphate <=> Ethanolamine phosphate + Hexadecanal (R02464, EC 4.1.2.27). Catalysed by sphinganine-1-phosphate aldolase: SGPL1.
- Ethanolamine phosphate <=> Acetaldehyde. Ethanolamine phosphate + H2O <=> Acetaldehyde + Ammonia + Orthophosphate (R00748, EC 4.2.3.2). Catalysed by ethanolamine-phosphate phospho-lyase: ETNPPL (112322364).
- Sphinganine <=> Dihydroceramide. Dihydroceramide + H2O <=> Fatty acid + Sphinganine (R06518, EC 3.5.1.23). Catalysed by dihydroceramidase: ACER3 (112315900); acid ceramidase: ASAH1; neutral ceramidase: ASAH2.
- Sphinganine <=> Sphinganine 1-phosphate. Sphinganine 1-phosphate + H2O <=> Sphinganine + Orthophosphate (R06520, EC 3.1.3.4). Catalysed by phospholipid phosphatase: 112312254, PLPP2, PLPP3, PLPP1; sphingosine-1-phosphate phosphatase 1: SGPP1 (112311133); sphingosine-1-phosphate phosphotase 2: SGPP2 (112307811).
- Phytosphingosine <=> Phytoceramide. Phytoceramide + H2O <=> Fatty acid + Phytosphingosine (R06528, EC 3.5.1.23). Catalysed by acid ceramidase: ASAH1; neutral ceramidase: ASAH2.
- N-Acylsphingosine <=> Ceramide 1-phosphate. ATP + N-Acylsphingosine <=> ADP + Ceramide 1-phosphate (R01495, EC 2.7.1.138). Catalysed by ceramide kinase: CERK (112322045).
- N-Acylsphingosine <=> Sphingosine. Acyl-CoA + Sphingosine <=> CoA + N-Acylsphingosine (R01496, EC 2.3.1.291, 2.3.1.297, 2.3.1.298, 2.3.1.299). Catalysed by sphingoid base N-stearoyltransferase: CERS1; sphingoid base N-palmitoyltransferase: CERS5, CERS6; very-long-chain ceramide synthase: CERS4, CERS2; very-long-chain ceramide synthase / ultra-long-chain ceramide synthase: CERS3.
- Sphingosine <=> Psychosine. UDP-alpha-D-galactose + Sphingosine <=> UDP + Psychosine (R01928, EC 2.4.1.47). Catalysed by ceramide galactosyltransferase: UGT8.
- Sphingosine <=> Sphingosine 1-phosphate. Sphingosine 1-phosphate + H2O <=> Sphingosine + Orthophosphate (R06521, EC 3.1.3.4). Catalysed by phospholipid phosphatase: 112312254, PLPP2, PLPP3, PLPP1; sphingosine-1-phosphate phosphatase 1: SGPP1; sphingosine-1-phosphate phosphotase 2: SGPP2.
- Sphingosine <=> Psychosine. Psychosine + H2O <=> D-Galactose + Sphingosine (R13179, EC 3.2.1.46). Catalysed by galactosylceramidase: GALC (112311819).
- N-Acylsphingosine <=> Glucosylceramide. Glucosylceramide + H2O <=> D-Glucose + N-Acylsphingosine (R01498, EC 3.2.1.45). Catalysed by glucosylceramidase: GBA1 (112316836); non-lysosomal glucosylceramidase: GBA2 (112304549).
- N-Acylsphingosine <=> Sphingomyelin. Sphingomyelin + H2O <=> N-Acylsphingosine + Choline phosphate (R02541, EC 3.1.4.12). Catalysed by sphingomyelin phosphodiesterase: SMPD1 (112312799); sphingomyelin phosphodiesterase 2: SMPD2 (112297006); sphingomyelin phosphodiesterase 3: SMPD3 (112300857); sphingomyelin phosphodiesterase 4: SMPD4 (112301805); ectonucleotide pyrophosphatase/phosphodiesterase family member 7: 112298453, ENPP7 (112298922).
- N-Acylsphingosine <=> Galactosylceramide. Galactosylceramide + H2O <=> D-Galactose + N-Acylsphingosine (R03617, EC 3.2.1.46). Catalysed by galactosylceramidase: GALC.
- Galactosylceramide <=> GM4. Galactosylceramide + N-Acetylneuraminate <=> GM4 + H2O (R04018, EC 3.2.1.18). Catalysed by sialidase-1: NEU1 (112302308); sialidase-2/3/4: NEU2 (112307884), NEU4 (112308076), NEU3 (112316086).
- Galactosylceramide <=> Sulfatide. Sulfatide + H2O <=> Galactosylceramide + Sulfate (R04856, EC 3.1.6.8). Catalysed by arylsulfatase A: ARSA (112321731).
- N-Acylsphingosine <=> Ceramide 1-phosphate. Ceramide 1-phosphate + H2O <=> N-Acylsphingosine + Orthophosphate (R06522, EC 3.1.3.4). Catalysed by phospholipid phosphatase: 112312254, PLPP2, PLPP3, PLPP1; sphingosine-1-phosphate phosphatase 1: SGPP1; sphingosine-1-phosphate phosphotase 2: SGPP2.
- N-Acylsphingosine <=> Sphingomyelin. N-Acylsphingosine + Phosphatidylcholine <=> Sphingomyelin + 1,2-Diacyl-sn-glycerol (R08969, EC 2.7.8.27). Catalysed by sphingomyelin synthase / ceramide phosphoethanolamine synthase / phosphatidylethanolamine phospholipase C: SGMS2 (112296362), SGMS1 (112307416).
- S-(Hydroxymethyl)glutathione <=> S-Formylglutathione. S-(Hydroxymethyl)glutathione + NAD+ <=> S-Formylglutathione + NADH + H+ (R06983, EC 1.1.1.284). Catalysed by S-(hydroxymethyl)glutathione dehydrogenase / alcohol dehydrogenase: ADH5.
- S-Formylglutathione <=> Formate. S-Formylglutathione + H2O <=> Formate + Glutathione (R00527, EC 3.1.2.12). Catalysed by S-formylglutathione hydrolase: ESD (112311944).
- (GlcNAc)2 (Man)5 (Asn)1 <=> (GlcNAc)3 (Man)5 (Asn)1. UDP-N-acetyl-D-glucosamine + G00012 <=> UDP + G00013 (R05983, EC 2.4.1.101). Catalysed by alpha-1,3-mannosyl-glycoprotein beta-1,2-N-acetylglucosaminyltransferase: MGAT1 (112296407).
- (GalNAc)2 (GlcA)1 (S)2 <=> DWA-2. G12336 + H2O <=> DWA-2 + N-Acetylgalactosamine 4-sulfate (R07825, EC 3.2.1.35). Catalysed by hyaluronoglucosaminidase: SPAM1, HYAL4, HYAL2, HYAL1, HYAL3.
- Dopamine <=> 3,4-Dihydroxyphenylacetaldehyde. Dopamine + H2O + Oxygen <=> 3,4-Dihydroxyphenylacetaldehyde + Ammonia + Hydrogen peroxide (R04300, EC 1.4.3.21, 1.4.3.4). Catalysed by monoamine oxidase: MAOA, MAOB; primary-amine oxidase: AOC2, AOC3, 112298761.
- Dopamine <=> 3-Methoxytyramine. S-Adenosyl-L-methionine + Dopamine <=> S-Adenosyl-L-homocysteine + 3-Methoxytyramine (R04301, EC 2.1.1.6). Catalysed by catechol O-methyltransferase: COMT (112301913), 112315983.
- 3-Methoxytyramine <=> 3-Methoxy-4-hydroxyphenylacetaldehyde. 3-Methoxytyramine + H2O + Oxygen <=> 3-Methoxy-4-hydroxyphenylacetaldehyde + Hydrogen peroxide + Ammonia (R04890, EC 1.4.3.4). Catalysed by monoamine oxidase: MAOA, MAOB.
- 3-Methoxy-4-hydroxyphenylacetaldehyde <=> Homovanillate. 3-Methoxy-4-hydroxyphenylacetaldehyde + NAD+ + H2O <=> Homovanillate + NADH + H+ (R04888, EC 1.2.1.5). Catalysed by aldehyde dehydrogenase (NAD(P)+): ALDH3A1, ALDH3B1, 112317149.
- Homovanillate <=> 3,4-Dihydroxyphenylacetate. S-Adenosyl-L-methionine + 3,4-Dihydroxyphenylacetate <=> S-Adenosyl-L-homocysteine + Homovanillate (R03304, EC 2.1.1.6). Catalysed by catechol O-methyltransferase: COMT, 112315983.
- 3-Methoxy-4-hydroxyphenylacetaldehyde <=> Homovanillate. 3-Methoxy-4-hydroxyphenylacetaldehyde + NADP+ + H2O <=> Homovanillate + NADPH + H+ (R04889, EC 1.2.1.5). Catalysed by aldehyde dehydrogenase (NAD(P)+): ALDH3A1, ALDH3B1, 112317149.
- gamma-L-Glutamyl-L-cysteine <=> 5-Oxoproline + L-Cysteine (R02743, EC 4.3.2.9). Catalysed by gamma-glutamylcyclotransferase: GGCT (112306962).
- 5-Oxoproline <=> L-Glutamate. ATP + 5-Oxoproline + 2 H2O <=> ADP + Orthophosphate + L-Glutamate (R00251, EC 3.5.2.9). Catalysed by 5-oxoprolinase (ATP-hydrolysing): OPLAH (112315656).
- Propanoate <=> Propanoyl-CoA. ATP + Propanoate + CoA <=> AMP + Diphosphate + Propanoyl-CoA (R00925, EC 6.2.1.1, 6.2.1.17). Catalysed by acetyl-CoA synthetase: ACSS2, ACSS1; propionyl-CoA synthetase: ACSS3 (112322158).
- D-Tagatose 6-phosphate <=> D-Tagatose 1,6-bisphosphate. D-Tagatose 6-phosphate + ATP <=> D-Tagatose 1,6-bisphosphate + ADP (R03236, EC 2.7.1.11). Catalysed by 6-phosphofructokinase 1: PFKL, PFKM, PFKP.
- D-Tagatose 6-phosphate <=> D-Tagatose 1,6-bisphosphate. CTP + D-Tagatose 6-phosphate <=> CDP + D-Tagatose 1,6-bisphosphate (R03237, EC 2.7.1.11). Catalysed by 6-phosphofructokinase 1: PFKL, PFKM, PFKP.
- D-Tagatose 6-phosphate <=> D-Tagatose 1,6-bisphosphate. UTP + D-Tagatose 6-phosphate <=> UDP + D-Tagatose 1,6-bisphosphate (R03238, EC 2.7.1.11). Catalysed by 6-phosphofructokinase 1: PFKL, PFKM, PFKP.
- D-Tagatose 6-phosphate <=> D-Tagatose 1,6-bisphosphate. ITP + D-Tagatose 6-phosphate <=> IDP + D-Tagatose 1,6-bisphosphate (R03239, EC 2.7.1.11). Catalysed by 6-phosphofructokinase 1: PFKL, PFKM, PFKP.
- D-myo-Inositol 1,4,5-trisphosphate <=> 1D-myo-Inositol 1,4-bisphosphate. D-myo-Inositol 1,4,5-trisphosphate + H2O <=> 1D-myo-Inositol 1,4-bisphosphate + Orthophosphate (R03394, EC 3.1.3.56). Catalysed by inositol polyphosphate 5-phosphatase INPP5A: INPP5A; inositol polyphosphate 5-phosphatase INPP5J/K: INPP5K, INPP5J.
- 1D-myo-Inositol 1,4-bisphosphate <=> myo-Inositol 4-phosphate. 1D-myo-Inositol 1,4-bisphosphate + H2O <=> myo-Inositol 4-phosphate + Orthophosphate (R03393, EC 3.1.3.57). Catalysed by inositol polyphosphate 1-phosphatase: INPP1.
- myo-Inositol 4-phosphate <=> myo-Inositol. myo-Inositol 4-phosphate + H2O <=> myo-Inositol + Orthophosphate (R01186, EC 3.1.3.25). Catalysed by myo-inositol-1(or 4)-monophosphatase: IMPA1, IMPA2.
- D-myo-Inositol 1,4,5-trisphosphate <=> 1D-myo-Inositol 1,3,4,5-tetrakisphosphate. 1D-myo-Inositol 1,3,4,5-tetrakisphosphate + H2O <=> D-myo-Inositol 1,4,5-trisphosphate + Orthophosphate (R03434, EC 3.1.3.62). Catalysed by multiple inositol-polyphosphate phosphatase / 2,3-bisphosphoglycerate 3-phosphatase: MINPP1.
- 1D-myo-Inositol 1,3,4,5-tetrakisphosphate <=> 1D-myo-Inositol 1,3,4-trisphosphate. ATP + 1D-myo-Inositol 1,3,4-trisphosphate <=> ADP + 1D-myo-Inositol 1,3,4,5-tetrakisphosphate (R03428, EC 2.7.1.159). Catalysed by inositol-1,3,4-trisphosphate 5/6-kinase / inositol-tetrakisphosphate 1-kinase: ITPK1.
- D-myo-Inositol 1,4,5-trisphosphate <=> 1D-myo-Inositol 1,4,5,6-tetrakisphosphate. ATP + D-myo-Inositol 1,4,5-trisphosphate <=> ADP + 1D-myo-Inositol 1,4,5,6-tetrakisphosphate (R05800, EC 2.7.1.151). Catalysed by inositol-polyphosphate multikinase: IPMK.
- 1D-myo-Inositol 1,4,5,6-tetrakisphosphate <=> 1D-myo-Inositol 1,3,4,5,6-pentakisphosphate. ATP + 1D-myo-Inositol 1,4,5,6-tetrakisphosphate <=> ADP + 1D-myo-Inositol 1,3,4,5,6-pentakisphosphate (R05801, EC 2.7.1.151). Catalysed by inositol-polyphosphate multikinase: IPMK.
- Putrescine <=> 4-Aminobutyraldehyde. Putrescine + Oxygen + H2O <=> 4-Aminobutyraldehyde + Ammonia + Hydrogen peroxide (R01151, EC 1.4.3.22). Catalysed by diamine oxidase: AOC1.
- 4-Aminobutyraldehyde <=> 4-Aminobutanoate. 4-Aminobutyraldehyde + NADP+ + H2O <=> 4-Aminobutanoate + NADPH + H+ (R01986, EC 1.2.1.3). Catalysed by aldehyde dehydrogenase (NAD+): ALDH1B1, ALDH3A2, ALDH16A1, ALDH2; aldehyde dehydrogenase family 9 member A1: ALDH9A1; aldehyde dehydrogenase family 7 member A1: ALDH7A1.
- 4-Aminobutyraldehyde <=> 4-Aminobutanoate. 4-Aminobutyraldehyde + NAD+ + H2O <=> 4-Aminobutanoate + NADH + H+ (R02549, EC 1.2.1.3). Catalysed by aldehyde dehydrogenase (NAD+): ALDH1B1, ALDH3A2, ALDH16A1, ALDH2; aldehyde dehydrogenase family 9 member A1: ALDH9A1; aldehyde dehydrogenase family 7 member A1: ALDH7A1.
- N-Methylputrescine <=> 1-Methylpyrrolinium. N-Methylputrescine + Oxygen + H+ <=> 1-Methylpyrrolinium + Hydrogen peroxide + Ammonia (R04027, EC 1.4.3.21). Catalysed by primary-amine oxidase: AOC2, AOC3, 112298761.
- Putrescine <=> N-Acetylputrescine. Acetyl-CoA + Putrescine <=> CoA + N-Acetylputrescine (R01154, EC 2.3.1.57). Catalysed by diamine N-acetyltransferase: SAT2 (112308656), SAT1 (112313349).
- Spermidine <=> Spermine. S-Adenosylmethioninamine + Spermidine <=> 5'-Methylthioadenosine + Spermine (R02869, EC 2.5.1.22). Catalysed by spermine synthase: SMS (112313352).
- 5-Hydroxy-L-tryptophan <=> 5-Hydroxy-N-formylkynurenine. 5-Hydroxy-L-tryptophan + Oxygen <=> 5-Hydroxy-N-formylkynurenine (R02702, EC 1.13.11.52). Catalysed by indoleamine 2,3-dioxygenase: IDO2, IDO1.
- 5-Hydroxy-N-formylkynurenine <=> 5-Hydroxykynurenine. 5-Hydroxy-N-formylkynurenine + H2O <=> 5-Hydroxykynurenine + Formate (R04911, EC 3.5.1.9). Catalysed by arylformamidase: AFMID.
- L-Noradrenaline <=> 3,4-Dihydroxymandelaldehyde. L-Noradrenaline + H2O + Oxygen <=> 3,4-Dihydroxymandelaldehyde + Ammonia + Hydrogen peroxide (R02532, EC 1.4.3.4). Catalysed by monoamine oxidase: MAOA, MAOB.
- 3,4-Dihydroxymandelaldehyde <=> L-Adrenaline. L-Adrenaline + H2O + Oxygen <=> 3,4-Dihydroxymandelaldehyde + Methylamine + Hydrogen peroxide (R02919, EC 1.4.3.4). Catalysed by monoamine oxidase: MAOA, MAOB.
- L-Adrenaline <=> L-Metanephrine. S-Adenosyl-L-methionine + L-Adrenaline <=> S-Adenosyl-L-homocysteine + L-Metanephrine (R02920, EC 2.1.1.6). Catalysed by catechol O-methyltransferase: COMT, 112315983.
- L-Metanephrine <=> 3-Methoxy-4-hydroxyphenylglycolaldehyde. L-Metanephrine + H2O + Oxygen <=> 3-Methoxy-4-hydroxyphenylglycolaldehyde + Hydrogen peroxide + Methylamine (R04894, EC 1.4.3.4). Catalysed by monoamine oxidase: MAOA, MAOB.
- 3-Methoxy-4-hydroxyphenylglycolaldehyde <=> 3-Methoxy-4-hydroxymandelate. 3-Methoxy-4-hydroxyphenylglycolaldehyde + NAD+ + H2O <=> 3-Methoxy-4-hydroxymandelate + NADH + H+ (R04891, EC 1.2.1.5). Catalysed by aldehyde dehydrogenase (NAD(P)+): ALDH3A1, ALDH3B1, 112317149.
